One subsystem of SRR9275396.asm1 (Gibbons-Lab/2021_microbiome_course_data), a genome-scale metabolic model of an organism or community that the file does not name: 23 reactions and 10 genes.
The model file names no subsystems; reactions are grouped by the subsystem or pathway that their identifiers have in BiGG, VMH, KEGG or MetaCyc, so a group may be only a fragment of its pathway.

1. Linoleoyl-CoA hydrolase (18:2(9Z,12Z)), EC 3.1.2.2
   H2O + Linoleic coenzyme A → CoA + H+ + Linoleic acid (all cis C18:2) n-6  (cytosol)
   Rhea 40143, 40144; KEGG R08177; MetaNetX MNXR99136

2. Fatty acid  CoA ligase  tetradecenoate, EC 6.2.1.3
   ATP + CoA + Tetradecenoate (n-C14:1) → AMP + Diphosphate + Tetradecenoyl-CoA (n-C14:1CoA)  (cytosol)
   Genes: k141_100_71 or k141_106_20 or k141_145_64 or k141_155_10 or k141_90_26
   MetaNetX MNXR99148

3. Fatty acid  CoA ligase  hexanoate
   ATP + CoA + Hexanoate (n-C6:0) → AMP + Hexanoyl-CoA (n-C6:0CoA) + Diphosphate  (cytosol)
   Genes: k141_155_10

4. Palmitoyl Coenzyme A Hydrolase
   H2O + Vaccenyl coenzyme A → CoA + H+ + Vaccenic acid  (cytosol)

5. Malonyl-CoA Decarboxylase cytoplasmic, EC 4.1.1.9
   H+ + Malonyl CoA → Acetyl-CoA + CO2  (cytosol)
   Genes: k141_101_30 and k141_115_13 and k141_91_2
   Rhea 18781, 18782; KEGG R00233; MetaNetX MNXR101412

6. Fatty acid synthase  n C80   lumped reaction, EC 2.3.1.85
   Acetyl-CoA + 8 H+ + 3 Malonyl CoA + 6 NADPH → 3 CO2 + 4 CoA + 2 H2O + 6 NADP+ + Octanoate (n-C8:0)  (cytosol)
   Genes: k141_18_70
   MetaNetX MNXR99416

7. Fatty acid synthase  n C100, EC 2.3.1.85
   3 H+ + Malonyl CoA + 2 NADPH + Octanoate (n-C8:0) → CO2 + CoA + Decanoate (n-C10:0) + H2O + 2 NADP+  (cytosol)
   Genes: k141_18_70
   MetaNetX MNXR99382

8. Fatty acid synthase  n C120, EC 2.3.1.85
   Decanoate (n-C10:0) + 3 H+ + Malonyl CoA + 2 NADPH → CO2 + CoA + Dodecanoate (n-C12:0) + H2O + 2 NADP+  (cytosol)
   Genes: k141_18_70
   MetaNetX MNXR99386

9. Fatty acid synthase  n C140, EC 2.3.1.85
   Dodecanoate (n-C12:0) + 3 H+ + Malonyl CoA + 2 NADPH → CO2 + CoA + H2O + 2 NADP+ + Tetradecanoate (n-C14:0)  (cytosol)
   Genes: k141_18_70 or k141_46_4
   MetaNetX MNXR99390

10. Fatty acid oxidation (tetradecanoate)
   ATP + 7 CoA + 6 FAD + 6 H2O + 6 NAD+ + Tetradecanoate (n-C14:0) → 7 Acetyl-CoA + AMP + 6 FADH2 + 6 H+ + 6 NADH + Diphosphate  (cytosol)
   MetaNetX MNXR99245

11. Fatty acid synthase  n C160, EC 2.3.1.85
   3 H+ + Malonyl CoA + 2 NADPH + Tetradecanoate (n-C14:0) → CO2 + CoA + H2O + Hexadecanoate (n-C16:0) + 2 NADP+  (cytosol)
   Genes: k141_18_70
   MetaNetX MNXR99396

12. Fatty acid synthase  n C180, EC 2.3.1.85
   3 H+ + Hexadecanoate (n-C16:0) + Malonyl CoA + 2 NADPH → CO2 + CoA + H2O + 2 NADP+ + Octadecanoate (n-C18:0)  (cytosol)
   Genes: k141_18_70
   MetaNetX MNXR99402

13. Fatty acid oxidation (octadecanoate)
   ATP + 9 CoA + 8 FAD + 8 H2O + 8 NAD+ + Octadecanoate (n-C18:0) → 9 Acetyl-CoA + AMP + 8 FADH2 + 8 H+ + 8 NADH + Diphosphate  (cytosol)
   MetaNetX MNXR99259

14. Fatty acid synthase  n C181
   4 H+ + Hexadecanoate (n-C16:0) + Malonyl CoA + 3 NADPH + O2 → CO2 + CoA + 3 H2O + 3 NADP+ + Octadecenoate (n-C18:1)  (cytosol)
   Genes: k141_18_70
   MetaNetX MNXR99406

15. Fatty acid synthase  n C161
   4 H+ + Malonyl CoA + 3 NADPH + O2 + Tetradecanoate (n-C14:0) → CO2 + CoA + 3 H2O + Hexadecenoate (n-C16:1) + 3 NADP+  (cytosol)
   Genes: k141_18_70
   MetaNetX MNXR99400

16. FAO11
   ATP + 8 CoA + 6 FAD + 7 H2O + Hexadecenoate (n-C16:1) + 7 NAD+ → 8 Acetyl-CoA + AMP + 6 FADH2 + 7 H+ + 7 NADH + Diphosphate  (cytosol)
   MetaNetX MNXR99247

17. Long-Chain-Fatty-Acid Coenzyme A Ligase
   ATP + CoA + Dodecanoate (n-C12:0) → AMP + Dodecanoyl-CoA (n-C12:0CoA) + Diphosphate  (cytosol)
   Genes: k141_100_71 or k141_106_20 or k141_145_64 or k141_155_10

18. Fatty acid CoA thioesterase  pentanoate
   H2O + Pentanoyl-CoA → CoA + H+ + Pentanoate  (cytosol)

19. Fatty acid  CoA ligase  pentanoate
   ATP + CoA + Pentanoate → AMP + Diphosphate + Pentanoyl-CoA  (cytosol)
   Genes: k141_155_10

20. Fatty acid CoA thioesterase  heptanoate
   H2O + Heptanoyl-COA → CoA + H+ + Heptanoate  (cytosol)

21. Acyl-CoA synthetase (7:0)
   ATP + CoA + Heptanoate → AMP + Heptanoyl-COA + Diphosphate  (cytosol)
   Genes: k141_106_20 or k141_155_10

22. Fatty acid CoA thioesterase  nonanoate
   H2O + Nonanoyl CoA → CoA + H+ + Nonanoate  (cytosol)

23. Fatty acid  CoA ligase  nonanoic acid
   ATP + CoA + Nonanoate → AMP + Nonanoyl CoA + Diphosphate  (cytosol)
   Genes: k141_155_10

Subsystem: Fatty Acid Metabolism